Nitrogen metabolism in Pantoea dispersa
Subsystem of Pantoea.dispersa_27_model (LanCong07/maize), a genome-scale metabolic model of Pantoea dispersa. It holds 4 reactions and 2 genes.
The model file names no subsystems; reactions are grouped by the subsystem or pathway that their identifiers have in BiGG, VMH, KEGG or MetaCyc, so a group may be only a fragment of its pathway.

1. Allantoinase (ALLTN), EC 3.5.2.5
   Allantoin + H2O => Allantoate + H+  (cytosol)
   Rhea 30819, 30820; MetaNetX MNXR95769

2. Ureidoglycolate hydrolase (UGLYCH), EC 3.5.1.116, 3.5.3.19
   H2O + 2 H+ + (-)-Ureidoglycolate => CO2 + Glyoxylate + 2 Ammonium  (cytosol)
   Genes: bin2_fa_139
   Rhea 19809, 19810; KEGG R00469; MetaNetX MNXR105091

3. Urea carboxylase (UREASE), EC 6.3.4.6
   ATP + Bicarbonate + Urea <=> ADP + Allophanate + H+ + Phosphate  (cytosol)
   Genes: bin2_fa_12
   Rhea 20896, 20897; KEGG R00774; MetaNetX MNXR105149

4. Allophanate hydrolase (ALPHNH), EC 3.5.1.54
   Allophanate + H2O + 3 H+ => 2 CO2 + 2 Ammonium  (cytosol)
   Genes: bin2_fa_12
   Rhea 19029, 19030; KEGG R00005; MetaNetX MNXR95786